Cell wall biosynthesis in Fusobacterium nucleatum subsp animalis 7 1
Subsystem of AGORA2 Fusobacterium nucleatum subsp animalis 7 1, a genome-scale metabolic model of Fusobacterium nucleatum subsp animalis 7 1, version 2.01. It holds 20 reactions and 18 genes.

reaction | equation | compartment | EC | gene rule | PMID
ETHAAL: Ethanolamine ammonia-lyase | Ethanolamine → Acetaldehyde + Ammonium | cytosol | 4.3.1.7 | 457405.3.peg.2217 and 457405.3.peg.2218 | -
G1PACT: glucosamine-1-phosphate N-acetyltransferase | Acetyl-CoA + D-Glucosamine 1-phosphate → N-Acetyl-D-glucosamine 1-phosphate + CoA + H+ | cytosol | 2.3.1.157 | 457405.1.2035_5_4.peg | -
HDG3PACT: Hexadecanoyl(palmitoyl)-glycerol-3-phosphate O-acyltransferase | Glycerol 3-phosphate + fa6coa,Iso-C16:0 CoA Isohexadecanoyl-CoA ⇌ 1-hexadecanoyl-sn-glycerol 3-phosphate + CoA | cytosol | - | 457405.3.peg.1852 and 457405.3.peg.848 | -
PGAMT: phosphoglucosamine mutase | D-Glucosamine 1-phosphate ⇌ D-Glucosamine 6-phosphate | cytosol | 5.4.2.10 | 457405.1.1338_3.peg or 457405.1.422_3.peg | -
SGAT: Stearoyl-glycerol-3-phosphate O-acyltransferase | Glycerol 3-phosphate + Stearoyl-CoA (n-C18:0CoA) → 1-octadecanoyl-sn-glycerol 3-phosphate + CoA | cytosol | - | 457405.3.peg.1852 and 457405.3.peg.848 | -
TDG3PACT: Tetradecanoyl-CoA(myristoyl)-glycerol-3-phosphate O-acyltransferase | Glycerol 3-phosphate + Tetradecanoyl-CoA (n-C14:0CoA) ⇌ 1-tetradecanoyl-sn-glycerol 3-phosphate + CoA | cytosol | - | 457405.3.peg.1852 and 457405.3.peg.848 | -
TDPDRE: DTDP-4-Dehydrorhamnose 3, 5-Epimerase | dTDP-4-dehydro-6-deoxy-alpha-D-glucose(2-) → dTDP-4-dehydro-6-deoxy-L-mannose(2-) | cytosol | 5.1.3.13 | 457405.3.peg.2001 | -
UAPGR: UDP-N-acetylenolpyruvoylglucosamine reductase | H+ + NADPH + UDP-N-acetyl-3-O-(1-carboxyvinyl)-D-glucosamine → NADP+ + UDP-N-acetylmuramate | cytosol | 1.1.1.158 | 457405.3.peg.1796 | -
UAMAS: UDP-N-acetylmuramoyl-L-alanine synthetase | L-alanine + ATP + UDP-N-acetylmuramate → ADP + H+ + phosphate + UDP-N-acetylmuramoyl-L-alanine | cytosol | 6.3.2.8 | 457405.3.peg.1795 | -
UAMAGS: UDP-N-acetylmuramoyl-L-alanyl-D-glutamate synthetase | ATP + D-Glutamate + UDP-N-acetylmuramoyl-L-alanine → ADP + H+ + phosphate + UDP-N-acetylmuramoyl-L-alanyl-D-glutamate | cytosol | 6.3.2.9 | 457405.3.peg.1793 | -
UAAGDS: UDP-N-acetylmuramoyl-L-alanyl-D-glutamyl-meso-2,6-diaminopimelate synthetase | meso-2,6-Diaminoheptanedioate + ATP + UDP-N-acetylmuramoyl-L-alanyl-D-glutamate → ADP + H+ + phosphate + UDP-N-acetylmuramoyl-L-alanyl-D-gamma-glutamyl-meso-2,6-diaminopimelate | cytosol | 6.3.2.13 | 457405.3.peg.1355 | -
UGMDDS: UDP-N-acetylmuramoyl-L-alanyl-D-glutamyl-meso-2,6-diaminopimeloyl-D-alanyl-D-alanine synthetase | D-Alanyl-D-alanine + ATP + UDP-N-acetylmuramoyl-L-alanyl-D-gamma-glutamyl-meso-2,6-diaminopimelate → ADP + H+ + phosphate + UDP-N-acetylmuramoyl-L-alanyl-D-glutamyl-meso-2,6-diaminopimeloyl-D-alanyl-D-alanine | cytosol | 6.3.2.15 | 457405.3.peg.1791 | -
PAPPT3: phospho-N-acetylmuramoyl-pentapeptide-transferase (meso-2,6-diaminopimelate) | Undecaprenyl phosphate + UDP-N-acetylmuramoyl-L-alanyl-D-glutamyl-meso-2,6-diaminopimeloyl-D-alanyl-D-alanine → Undecaprenyl-diphospho-N-acetylmuramoyl-L-alanyl-D-glutamyl-meso-2,6-diaminopimeloyl-D-alanyl-D-alanine + UMP | cytosol | 2.7.8.13 | 457405.3.peg.1792 | -
UAGPT3: UDP-N-acetylglucosamine-N-acetylmuramyl-(pentapeptide)pyrophosphoryl-undecaprenol N-acetylglucosamine transferase | UDP-N-acetyl-alpha-D-glucosamine(2-) + Undecaprenyl-diphospho-N-acetylmuramoyl-L-alanyl-D-glutamyl-meso-2,6-diaminopimeloyl-D-alanyl-D-alanine → H+ + Undecaprenyl-diphospho-N-acetylmuramoyl-(N-acetylglucosamine)-L-ala-D-glu-meso-2,6-diaminopimeloyl-D-ala-D-ala + UDP | cytosol | 2.4.1.227 | 457405.3.peg.1794 | -
PEPGLY: Peptidoglycan subunit synthesis | Peptidoglycan polymer (n-1 subunits) + H+ + Undecaprenyl-diphospho-N-acetylmuramoyl-(N-acetylglucosamine)-L-ala-D-glu-meso-2,6-diaminopimeloyl-D-ala-D-ala → Peptidoglycan polymer (n subunits) + CO2 + Undecaprenyl diphosphate | cytosol | - | 457405.3.peg.857 | -
UDCPDP: undecaprenyl-diphosphatase | H2O + Undecaprenyl diphosphate → H+ + phosphate + Undecaprenyl phosphate | cytosol | 3.6.1.27 | 457405.3.peg.2000 | -
PAPPT2: phospho-N-acetylmuramoyl-pentapeptide-transferase (gamma-glutamate) | UDP-N-acetylmuramoyl-L-alanyl-gamma-D-glutamyl-L-lysyl-D-alanyl-D-alanine + Undecaprenyl phosphate → Undecaprenyl-diphospho-N-acetylmuramoyl-L-alanyl-gamma-D-glutamyl-L-lysyl-D-alanyl-D-alanine + UMP | cytosol | 2.7.8.13 | 457405.3.peg.1792 | -
UAGPT2: UDP-N-acetylglucosamine-N-acetylmuramyl-(pentapeptide)pyrophosphoryl-undecaprenol N-acetylglucosamine transferase | Undecaprenyl-diphospho-N-acetylmuramoyl-L-alanyl-gamma-D-glutamyl-L-lysyl-D-alanyl-D-alanine + UDP-N-acetyl-alpha-D-glucosamine(2-) → H+ + Undecaprenyl-diphospho-N-acetylmuramoyl-(N-acetylglucosamine)-L-alanyl-gamma-D-glutamyl-L-lysyl-D-alanyl-D-alanine + UDP | cytosol | 2.4.1.227 | 457405.3.peg.1794 | -
UDCPDPS: Undecaprenyl diphosphate synthase | Farnesyl diphosphate + 8 Isopentenyl diphosphate → 8 Diphosphate + Undecaprenyl diphosphate | cytosol | 2.5.1.31 | - | -
URFGTT | 2-Octaprenyl-6-methoxy-1,4-benzoquinone + S-Adenosyl-L-methionine → 2-Octaprenyl-3-methyl-6-methoxy-1,4-benzoquinone + S-Adenosyl-L-homocysteine + H+ | cytosol | 2.1.1.- | 457405.1.1907_13.peg | -